Nitrogen cycle - Escherichia coli APEC O1 (APEC)
KEGG pathway ecv01310
Organism: Escherichia coli APEC O1 (APEC) (Prokaryotes > Bacteria > Enterobacteria > Escherichia)
Projected from a reference pathway through KEGG orthologs, so not all of it need apply to this organism.
Class: Pathway map

This map is essentially the same as map00910 Nitrogen metabolism, but an emphasis here is how chemical compounds are transformed as a biogeochemical cycle and how different microorganisms are involved in specific transformation processes represented by KEGG module M numbers. They include: nitrogen fixation of converting atmospheric nitrogen to ammonia by diazotrophs, such as Rhizobium and Klebsiella, nitrification or oxidation of ammonia to nitrite and nitrate by denitrifying bacteria, such as Nitrosospira, denitrification or reduction of nitrate ultimately to molecular nitrogen by denitrifying bacteria, such as Pseudomonas, dissimilatory nitrate reduction from nitrate to ammonia by many bacteria including Enterobacteria, and annamox or anaerobic ammonium oxidation for conversion of nitrite and ammonium ion directly to molecular nitrogen by certain Planctomycetota. In the nitrogen cycle, eukaryotes are involved only in the energy-consuming assimilatory nitrate reduction. More details of organism groups responsible for each transformation step can be viewed from Taxonomy mapping.

Dissimilatory nitrate reduction, nitrate => ammonia (module M00530, complete in this genome):
1) Nitrate => Nitrite. Nitrite + Acceptor + H2O <=> Nitrate + Reduced acceptor (R00798, EC 1.7.99.-). Catalysed by nitrate reductase / nitrite oxidoreductase, alpha subunit: narG (APECO1_341), narZ (APECO1_605); nitrate reductase / nitrite oxidoreductase, beta subunit: narH (APECO1_342), narY (APECO1_604); nitrate reductase gamma subunit: narI (APECO1_344), narV (APECO1_602); nitrate reductase (cytochrome): napA (APECO1_4353); nitrate reductase (cytochrome), electron transfer subunit: napB (APECO1_4356). Alternatively: Nitrate + Hydroquinone <=> Nitrite + Quinone + H2O (R09497, EC 1.7.5.1). Catalysed by nitrate reductase / nitrite oxidoreductase, alpha subunit: narG, narZ; nitrate reductase / nitrite oxidoreductase, beta subunit: narH, narY; nitrate reductase gamma subunit: narI, narV. Alternatively: 2 Ferrocytochrome + Nitrate <=> 2 Ferricytochrome + Nitrite + H2O (R03071, EC 1.9.6.1). Catalysed by nitrate reductase (cytochrome): napA.
2) Nitrite => Ammonia. Ammonia + 3 NAD+ + 2 H2O <=> Nitrite + 3 NADH + 3 H+ (R00787, EC 1.7.1.15). Catalysed by nitrite reductase (NADH) large subunit: nirB (APECO1_3091); nitrite reductase (NADH) small subunit: nirD (APECO1_3090). Alternatively: Ammonia + 2 H2O + 6 Ferricytochrome c <=> Nitrite + 6 Ferrocytochrome c + 6 H+ (R05712, EC 1.7.2.2). Catalysed by nitrite reductase (cytochrome c-552): nrfA (APECO1_2385).

Modules complete in this genome:
  Dissimilatory nitrate reduction, nitrate => ammonia (M00530)
